A KEGG organism pathway
Organism: Rhizobium sp. S41 (Prokaryotes > Bacteria > Alphaproteobacteria > Rhizobium)
The steps and any description are KEGG's general ones. This genome's genes are matched to them by orthology.

Reactions:
  Chorismate <=> Isochorismate (R01717, EC 5.4.4.2). Catalysed by isochorismate synthase: BA939_25285.
  Isochorismate => (2S,3S)-2,3-Dihydro-2,3-dihydroxybenzoate. Isochorismate + H2O <=> (2S,3S)-2,3-Dihydro-2,3-dihydroxybenzoate + Pyruvate (R03037, EC 3.3.2.1). Catalysed by bifunctional isochorismate lyase / aryl carrier protein: BA939_25275.
  (2S,3S)-2,3-Dihydro-2,3-dihydroxybenzoate => 2,3-Dihydroxybenzoate. (2S,3S)-2,3-Dihydro-2,3-dihydroxybenzoate + NAD+ <=> 2,3-Dihydroxybenzoate + NADH + H+ (R01505, EC 1.3.1.28). Catalysed by 2,3-dihydro-2,3-dihydroxybenzoate dehydrogenase: BA939_25270.
  2,3-Dihydroxybenzoate => Enterochelin. 6 ATP + 3 2,3-Dihydroxybenzoate + 3 L-Serine <=> Enterochelin + 6 AMP + 6 Diphosphate (R07644, EC 6.3.2.14). Catalysed by bifunctional isochorismate lyase / aryl carrier protein: BA939_25275; enterobactin synthetase component D / holo-[acyl-carrier protein] synthase: BA939_25265; 2,3-dihydroxybenzoate---[aryl-carrier protein] ligase: entE (BA939_25280); L-serine---[L-seryl-carrier protein] ligase: BA939_25295.

The pathway described above: Biosynthesis of siderophore group nonribosomal peptides - Rhizobium sp. S41
KEGG pathway rhv01053
Class: Metabolism > Metabolism of terpenoids and polyketides
